One subsystem of modelKMX_SOD (edkerk/pcSecYeastSpecies), a genome-scale metabolic model of an organism or community that the file does not name: 21468 reactions and 269 genes (part 79 of 97).
The model file names no subsystems; reactions are grouped by the subsystem or pathway that their identifiers have in BiGG, VMH, KEGG or MetaCyc, so a group may be only a fragment of its pathway.

16583. antiport: H+ vs L-ornithine [e]<=>[c]
   H+ [cytoplasm] + L-ornithine [extracellular] => H+ [extracellular] + L-ornithine [cytoplasm]
   Genes: KLMA_30001

16584. antiport: H+ vs L-ornithine [e]<=>[c]
   H+ [cytoplasm] + L-ornithine [extracellular] => H+ [extracellular] + L-ornithine [cytoplasm]
   Genes: KLMA_50001

16585. antiport: H+ vs L-ornithine [e]<=>[c]
   H+ [cytoplasm] + L-ornithine [extracellular] => H+ [extracellular] + L-ornithine [cytoplasm]
   Genes: KLMA_60558

16586. active diffusion: L-phenylalanine [c]=>[e]
   ATP [cytoplasm] + H2O [cytoplasm] + L-phenylalanine [cytoplasm] => H+ [cytoplasm] + ADP [cytoplasm] + phosphate [cytoplasm] + L-phenylalanine [extracellular]
   Genes: KLMA_20471

16587. active diffusion: L-phenylalanine [e]=>[c]
   ATP [cytoplasm] + H2O [cytoplasm] + L-phenylalanine [extracellular] => H+ [cytoplasm] + ADP [cytoplasm] + phosphate [cytoplasm] + L-phenylalanine [cytoplasm]
   Genes: KLMA_10655

16588. active diffusion: L-phenylalanine [c]=>[e]
   ATP [cytoplasm] + H2O [cytoplasm] + L-phenylalanine [cytoplasm] => H+ [cytoplasm] + ADP [cytoplasm] + phosphate [cytoplasm] + L-phenylalanine [extracellular]
   Genes: KLMA_10655

16589. active diffusion: L-phenylalanine [e]=>[c]
   ATP [cytoplasm] + H2O [cytoplasm] + L-phenylalanine [extracellular] => H+ [cytoplasm] + ADP [cytoplasm] + phosphate [cytoplasm] + L-phenylalanine [cytoplasm]
   Genes: KLMA_40244

16590. active diffusion: L-phenylalanine [c]=>[e]
   ATP [cytoplasm] + H2O [cytoplasm] + L-phenylalanine [cytoplasm] => H+ [cytoplasm] + ADP [cytoplasm] + phosphate [cytoplasm] + L-phenylalanine [extracellular]
   Genes: KLMA_40244

16591. active diffusion: L-phenylalanine [e]=>[c]
   ATP [cytoplasm] + H2O [cytoplasm] + L-phenylalanine [extracellular] => H+ [cytoplasm] + ADP [cytoplasm] + phosphate [cytoplasm] + L-phenylalanine [cytoplasm]
   Genes: KLMA_40245

16592. active diffusion: L-phenylalanine [c]=>[e]
   ATP [cytoplasm] + H2O [cytoplasm] + L-phenylalanine [cytoplasm] => H+ [cytoplasm] + ADP [cytoplasm] + phosphate [cytoplasm] + L-phenylalanine [extracellular]
   Genes: KLMA_40245

16593. active diffusion: L-phenylalanine [e]=>[c]
   ATP [cytoplasm] + H2O [cytoplasm] + L-phenylalanine [extracellular] => H+ [cytoplasm] + ADP [cytoplasm] + phosphate [cytoplasm] + L-phenylalanine [cytoplasm]
   Genes: KLMA_10653

16594. active diffusion: L-phenylalanine [c]=>[e]
   ATP [cytoplasm] + H2O [cytoplasm] + L-phenylalanine [cytoplasm] => H+ [cytoplasm] + ADP [cytoplasm] + phosphate [cytoplasm] + L-phenylalanine [extracellular]
   Genes: KLMA_10653

16595. symport: H+, L-phenylalanine [e]=>[c]
   H+ [extracellular] + L-phenylalanine [extracellular] => H+ [cytoplasm] + L-phenylalanine [cytoplasm]
   Genes: KLMA_50040

16596. antiport: H+ vs L-phenylalanine [e]<=>[c]
   H+ [extracellular] + L-phenylalanine [cytoplasm] => H+ [cytoplasm] + L-phenylalanine [extracellular]
   Genes: KLMA_30001

16597. symport: H+, L-phenylalanine [e]=>[c]
   H+ [extracellular] + L-phenylalanine [extracellular] => H+ [cytoplasm] + L-phenylalanine [cytoplasm]
   Genes: KLMA_20833

16598. antiport: H+ vs L-phenylalanine [e]<=>[c]
   H+ [extracellular] + L-phenylalanine [cytoplasm] => H+ [cytoplasm] + L-phenylalanine [extracellular]
   Genes: KLMA_50001

16599. symport: H+, L-phenylalanine [e]=>[c]
   H+ [extracellular] + L-phenylalanine [extracellular] => H+ [cytoplasm] + L-phenylalanine [cytoplasm]
   Genes: KLMA_50637

16600. antiport: H+ vs L-phenylalanine [e]<=>[c]
   H+ [extracellular] + L-phenylalanine [cytoplasm] => H+ [cytoplasm] + L-phenylalanine [extracellular]
   Genes: KLMA_60558

16601. symport: H+, L-phenylalanine [e]=>[c]
   H+ [extracellular] + L-phenylalanine [extracellular] => H+ [cytoplasm] + L-phenylalanine [cytoplasm]
   Genes: KLMA_10106

16602. antiport: H+ vs L-phenylalanine [e]<=>[c]
   H+ [extracellular] + L-phenylalanine [cytoplasm] => H+ [cytoplasm] + L-phenylalanine [extracellular]
   Genes: KLMA_70001

16603. symport: H+, L-phenylalanine [e]=>[c]
   H+ [extracellular] + L-phenylalanine [extracellular] => H+ [cytoplasm] + L-phenylalanine [cytoplasm]
   Genes: KLMA_60074

16604. antiport: H+ vs L-phenylalanine [e]<=>[c]
   H+ [extracellular] + L-phenylalanine [cytoplasm] => H+ [cytoplasm] + L-phenylalanine [extracellular]
   Genes: KLMA_20366

16605. symport: H+, L-phenylalanine [e]=>[c]
   H+ [extracellular] + L-phenylalanine [extracellular] => H+ [cytoplasm] + L-phenylalanine [cytoplasm]
   Genes: KLMA_10394

16606. antiport: H+ vs L-phenylalanine [e]<=>[c]
   H+ [extracellular] + L-phenylalanine [cytoplasm] => H+ [cytoplasm] + L-phenylalanine [extracellular]
   Genes: KLMA_30073

16607. symport: H+, L-phenylalanine [e]=>[c]
   H+ [extracellular] + L-phenylalanine [extracellular] => H+ [cytoplasm] + L-phenylalanine [cytoplasm]
   Genes: KLMA_10071

16608. antiport: H+ vs L-phenylalanine [e]<=>[c]
   H+ [extracellular] + L-phenylalanine [cytoplasm] => H+ [cytoplasm] + L-phenylalanine [extracellular]
   Genes: KLMA_50233

16609. symport: H+, L-phenylalanine [e]=>[c]
   H+ [extracellular] + L-phenylalanine [extracellular] => H+ [cytoplasm] + L-phenylalanine [cytoplasm]
   Genes: KLMA_80054

16610. antiport: H+ vs L-phenylalanine [e]<=>[c]
   H+ [extracellular] + L-phenylalanine [cytoplasm] => H+ [cytoplasm] + L-phenylalanine [extracellular]
   Genes: KLMA_50232

16611. symport: H+, L-phenylalanine [e]=>[c]
   H+ [extracellular] + L-phenylalanine [extracellular] => H+ [cytoplasm] + L-phenylalanine [cytoplasm]
   Genes: KLMA_30509

16612. antiport: H+ vs L-phenylalanine [e]<=>[c]
   H+ [extracellular] + L-phenylalanine [cytoplasm] => H+ [cytoplasm] + L-phenylalanine [extracellular]
   Genes: KLMA_10532

16613. symport: H+, L-phenylalanine [e]=>[c]
   H+ [extracellular] + L-phenylalanine [extracellular] => H+ [cytoplasm] + L-phenylalanine [cytoplasm]
   Genes: KLMA_10107

16614. antiport: H+ vs L-phenylalanine [e]<=>[c]
   H+ [extracellular] + L-phenylalanine [cytoplasm] => H+ [cytoplasm] + L-phenylalanine [extracellular]
   Genes: KLMA_40096

16615. symport: H+, L-phenylalanine [e]=>[c]
   H+ [extracellular] + L-phenylalanine [extracellular] => H+ [cytoplasm] + L-phenylalanine [cytoplasm]
   Genes: KLMA_30073

16616. antiport: H+ vs L-phenylalanine [e]<=>[c]
   H+ [extracellular] + L-phenylalanine [cytoplasm] => H+ [cytoplasm] + L-phenylalanine [extracellular]
   Genes: KLMA_80174

16617. symport: H+, L-phenylalanine [e]=>[c]
   H+ [extracellular] + L-phenylalanine [extracellular] => H+ [cytoplasm] + L-phenylalanine [cytoplasm]
   Genes: KLMA_70214

16618. antiport: H+ vs L-phenylalanine [e]<=>[c]
   H+ [extracellular] + L-phenylalanine [cytoplasm] => H+ [cytoplasm] + L-phenylalanine [extracellular]
   Genes: KLMA_20544

16619. symport: H+, L-phenylalanine [e]=>[c]
   H+ [extracellular] + L-phenylalanine [extracellular] => H+ [cytoplasm] + L-phenylalanine [cytoplasm]
   Genes: KLMA_80416

16620. antiport: H+ vs L-phenylalanine [e]<=>[c]
   H+ [extracellular] + L-phenylalanine [cytoplasm] => H+ [cytoplasm] + L-phenylalanine [extracellular]
   Genes: KLMA_20151

16621. symport: H+, L-phenylalanine [e]=>[c]
   H+ [extracellular] + L-phenylalanine [extracellular] => H+ [cytoplasm] + L-phenylalanine [cytoplasm]
   Genes: KLMA_30017

16622. antiport: H+ vs L-phenylalanine [e]<=>[c]
   H+ [extracellular] + L-phenylalanine [cytoplasm] => H+ [cytoplasm] + L-phenylalanine [extracellular]
   Genes: KLMA_40084

16623. symport: H+, L-phenylalanine [e]=>[c]
   H+ [extracellular] + L-phenylalanine [extracellular] => H+ [cytoplasm] + L-phenylalanine [cytoplasm]
   Genes: KLMA_60221

16624. antiport: H+ vs L-phenylalanine [e]<=>[c]
   H+ [extracellular] + L-phenylalanine [cytoplasm] => H+ [cytoplasm] + L-phenylalanine [extracellular]
   Genes: KLMA_50139

16625. symport: H+, L-phenylalanine [e]=>[c]
   H+ [extracellular] + L-phenylalanine [extracellular] => H+ [cytoplasm] + L-phenylalanine [cytoplasm]
   Genes: KLMA_50232

16626. antiport: H+ vs L-phenylalanine [e]<=>[c]
   H+ [extracellular] + L-phenylalanine [cytoplasm] => H+ [cytoplasm] + L-phenylalanine [extracellular]
   Genes: KLMA_40123

16627. symport: H+, L-phenylalanine [e]=>[c]
   H+ [extracellular] + L-phenylalanine [extracellular] => H+ [cytoplasm] + L-phenylalanine [cytoplasm]
   Genes: KLMA_30352

16628. antiport: H+ vs L-phenylalanine [e]<=>[c]
   H+ [extracellular] + L-phenylalanine [cytoplasm] => H+ [cytoplasm] + L-phenylalanine [extracellular]
   Genes: KLMA_60074

16629. symport: H+, L-phenylalanine [e]=>[c]
   H+ [extracellular] + L-phenylalanine [extracellular] => H+ [cytoplasm] + L-phenylalanine [cytoplasm]
   Genes: KLMA_50507

16630. antiport: H+ vs L-phenylalanine [e]<=>[c]
   H+ [extracellular] + L-phenylalanine [cytoplasm] => H+ [cytoplasm] + L-phenylalanine [extracellular]
   Genes: KLMA_10789

16631. symport: H+, L-phenylalanine [e]=>[c]
   H+ [extracellular] + L-phenylalanine [extracellular] => H+ [cytoplasm] + L-phenylalanine [cytoplasm]
   Genes: KLMA_10532

16632. antiport: H+ vs L-phenylalanine [e]<=>[c]
   H+ [extracellular] + L-phenylalanine [cytoplasm] => H+ [cytoplasm] + L-phenylalanine [extracellular]
   Genes: KLMA_10394

16633. symport: H+, L-phenylalanine [e]=>[c]
   H+ [extracellular] + L-phenylalanine [extracellular] => H+ [cytoplasm] + L-phenylalanine [cytoplasm]
   Genes: KLMA_10386

16634. antiport: H+ vs L-phenylalanine [e]<=>[c]
   H+ [extracellular] + L-phenylalanine [cytoplasm] => H+ [cytoplasm] + L-phenylalanine [extracellular]
   Genes: KLMA_10071

16635. symport: H+, L-phenylalanine [e]=>[c]
   H+ [extracellular] + L-phenylalanine [extracellular] => H+ [cytoplasm] + L-phenylalanine [cytoplasm]
   Genes: KLMA_70384

16636. antiport: H+ vs L-phenylalanine [e]<=>[c]
   H+ [extracellular] + L-phenylalanine [cytoplasm] => H+ [cytoplasm] + L-phenylalanine [extracellular]
   Genes: KLMA_80054

16637. symport: H+, L-phenylalanine [e]=>[c]
   H+ [extracellular] + L-phenylalanine [extracellular] => H+ [cytoplasm] + L-phenylalanine [cytoplasm]
   Genes: KLMA_80006

16638. antiport: H+ vs L-phenylalanine [e]<=>[c]
   H+ [extracellular] + L-phenylalanine [cytoplasm] => H+ [cytoplasm] + L-phenylalanine [extracellular]
   Genes: KLMA_80071

16639. symport: H+, L-phenylalanine [e]=>[c]
   H+ [extracellular] + L-phenylalanine [extracellular] => H+ [cytoplasm] + L-phenylalanine [cytoplasm]
   Genes: KLMA_10102

16640. antiport: H+ vs L-phenylalanine [e]<=>[c]
   H+ [extracellular] + L-phenylalanine [cytoplasm] => H+ [cytoplasm] + L-phenylalanine [extracellular]
   Genes: KLMA_10009

16641. symport: H+, L-phenylalanine [e]=>[c]
   H+ [extracellular] + L-phenylalanine [extracellular] => H+ [cytoplasm] + L-phenylalanine [cytoplasm]
   Genes: KLMA_80007

16642. diffusion: L-phenylalanine [e]<=>[c]
   L-phenylalanine [cytoplasm] => L-phenylalanine [extracellular]
   Genes: KLMA_10311

16643. symport: H+, L-phenylalanine [e]=>[c]
   H+ [extracellular] + L-phenylalanine [extracellular] => H+ [cytoplasm] + L-phenylalanine [cytoplasm]
   Genes: KLMA_60557

16644. symport: H+, L-phenylalanine [e]=>[c]
   H+ [extracellular] + L-phenylalanine [extracellular] => H+ [cytoplasm] + L-phenylalanine [cytoplasm]
   Genes: KLMA_70424

16645. symport: H+, L-phenylalanine [e]=>[c]
   H+ [extracellular] + L-phenylalanine [extracellular] => H+ [cytoplasm] + L-phenylalanine [cytoplasm]
   Genes: KLMA_80233

16646. symport: H+, L-phenylalanine [e]=>[c]
   H+ [extracellular] + L-phenylalanine [extracellular] => H+ [cytoplasm] + L-phenylalanine [cytoplasm]
   Genes: KLMA_70152

16647. symport: H+, L-phenylalanine [e]=>[c]
   H+ [extracellular] + L-phenylalanine [extracellular] => H+ [cytoplasm] + L-phenylalanine [cytoplasm]
   Genes: KLMA_80122

16648. symport: H+, L-phenylalanine [e]=>[c]
   H+ [extracellular] + L-phenylalanine [extracellular] => H+ [cytoplasm] + L-phenylalanine [cytoplasm]
   Genes: KLMA_40123

16649. symport: H+, L-phenylalanine [e]=>[c]
   H+ [extracellular] + L-phenylalanine [extracellular] => H+ [cytoplasm] + L-phenylalanine [cytoplasm]
   Genes: KLMA_10005

16650. antiport: H+ vs L-phenylalanine [e]<=>[c]
   H+ [cytoplasm] + L-phenylalanine [extracellular] => H+ [extracellular] + L-phenylalanine [cytoplasm]
   Genes: KLMA_30001

16651. antiport: H+ vs L-phenylalanine [e]<=>[c]
   H+ [cytoplasm] + L-phenylalanine [extracellular] => H+ [extracellular] + L-phenylalanine [cytoplasm]
   Genes: KLMA_50001

16652. antiport: H+ vs L-phenylalanine [e]<=>[c]
   H+ [cytoplasm] + L-phenylalanine [extracellular] => H+ [extracellular] + L-phenylalanine [cytoplasm]
   Genes: KLMA_60558

16653. antiport: H+ vs L-phenylalanine [e]<=>[c]
   H+ [cytoplasm] + L-phenylalanine [extracellular] => H+ [extracellular] + L-phenylalanine [cytoplasm]
   Genes: KLMA_70001

16654. antiport: H+ vs L-phenylalanine [e]<=>[c]
   H+ [cytoplasm] + L-phenylalanine [extracellular] => H+ [extracellular] + L-phenylalanine [cytoplasm]
   Genes: KLMA_20366

16655. antiport: H+ vs L-phenylalanine [e]<=>[c]
   H+ [cytoplasm] + L-phenylalanine [extracellular] => H+ [extracellular] + L-phenylalanine [cytoplasm]
   Genes: KLMA_30073

16656. antiport: H+ vs L-phenylalanine [e]<=>[c]
   H+ [cytoplasm] + L-phenylalanine [extracellular] => H+ [extracellular] + L-phenylalanine [cytoplasm]
   Genes: KLMA_50233

16657. antiport: H+ vs L-phenylalanine [e]<=>[c]
   H+ [cytoplasm] + L-phenylalanine [extracellular] => H+ [extracellular] + L-phenylalanine [cytoplasm]
   Genes: KLMA_50232

16658. antiport: H+ vs L-phenylalanine [e]<=>[c]
   H+ [cytoplasm] + L-phenylalanine [extracellular] => H+ [extracellular] + L-phenylalanine [cytoplasm]
   Genes: KLMA_10532

16659. antiport: H+ vs L-phenylalanine [e]<=>[c]
   H+ [cytoplasm] + L-phenylalanine [extracellular] => H+ [extracellular] + L-phenylalanine [cytoplasm]
   Genes: KLMA_40096

16660. antiport: H+ vs L-phenylalanine [e]<=>[c]
   H+ [cytoplasm] + L-phenylalanine [extracellular] => H+ [extracellular] + L-phenylalanine [cytoplasm]
   Genes: KLMA_80174

16661. antiport: H+ vs L-phenylalanine [e]<=>[c]
   H+ [cytoplasm] + L-phenylalanine [extracellular] => H+ [extracellular] + L-phenylalanine [cytoplasm]
   Genes: KLMA_20544

16662. antiport: H+ vs L-phenylalanine [e]<=>[c]
   H+ [cytoplasm] + L-phenylalanine [extracellular] => H+ [extracellular] + L-phenylalanine [cytoplasm]
   Genes: KLMA_20151

16663. antiport: H+ vs L-phenylalanine [e]<=>[c]
   H+ [cytoplasm] + L-phenylalanine [extracellular] => H+ [extracellular] + L-phenylalanine [cytoplasm]
   Genes: KLMA_40084

16664. antiport: H+ vs L-phenylalanine [e]<=>[c]
   H+ [cytoplasm] + L-phenylalanine [extracellular] => H+ [extracellular] + L-phenylalanine [cytoplasm]
   Genes: KLMA_50139

16665. antiport: H+ vs L-phenylalanine [e]<=>[c]
   H+ [cytoplasm] + L-phenylalanine [extracellular] => H+ [extracellular] + L-phenylalanine [cytoplasm]
   Genes: KLMA_40123

16666. antiport: H+ vs L-phenylalanine [e]<=>[c]
   H+ [cytoplasm] + L-phenylalanine [extracellular] => H+ [extracellular] + L-phenylalanine [cytoplasm]
   Genes: KLMA_60074

16667. antiport: H+ vs L-phenylalanine [e]<=>[c]
   H+ [cytoplasm] + L-phenylalanine [extracellular] => H+ [extracellular] + L-phenylalanine [cytoplasm]
   Genes: KLMA_10789

16668. antiport: H+ vs L-phenylalanine [e]<=>[c]
   H+ [cytoplasm] + L-phenylalanine [extracellular] => H+ [extracellular] + L-phenylalanine [cytoplasm]
   Genes: KLMA_10394

16669. antiport: H+ vs L-phenylalanine [e]<=>[c]
   H+ [cytoplasm] + L-phenylalanine [extracellular] => H+ [extracellular] + L-phenylalanine [cytoplasm]
   Genes: KLMA_10071

16670. antiport: H+ vs L-phenylalanine [e]<=>[c]
   H+ [cytoplasm] + L-phenylalanine [extracellular] => H+ [extracellular] + L-phenylalanine [cytoplasm]
   Genes: KLMA_80054

16671. antiport: H+ vs L-phenylalanine [e]<=>[c]
   H+ [cytoplasm] + L-phenylalanine [extracellular] => H+ [extracellular] + L-phenylalanine [cytoplasm]
   Genes: KLMA_80071

16672. antiport: H+ vs L-phenylalanine [e]<=>[c]
   H+ [cytoplasm] + L-phenylalanine [extracellular] => H+ [extracellular] + L-phenylalanine [cytoplasm]
   Genes: KLMA_10009

16673. diffusion: L-phenylalanine [e]<=>[c]
   L-phenylalanine [extracellular] => L-phenylalanine [cytoplasm]
   Genes: KLMA_10311

16674. active diffusion: L-proline [c]=>[e]
   ATP [cytoplasm] + H2O [cytoplasm] + L-proline [cytoplasm] => H+ [cytoplasm] + ADP [cytoplasm] + phosphate [cytoplasm] + L-proline [extracellular]
   Genes: KLMA_20471

16675. active diffusion: L-proline [e]=>[c]
   ATP [cytoplasm] + H2O [cytoplasm] + L-proline [extracellular] => H+ [cytoplasm] + ADP [cytoplasm] + phosphate [cytoplasm] + L-proline [cytoplasm]
   Genes: KLMA_10655

16676. active diffusion: L-proline [c]=>[e]
   ATP [cytoplasm] + H2O [cytoplasm] + L-proline [cytoplasm] => H+ [cytoplasm] + ADP [cytoplasm] + phosphate [cytoplasm] + L-proline [extracellular]
   Genes: KLMA_10655

16677. active diffusion: L-proline [e]=>[c]
   ATP [cytoplasm] + H2O [cytoplasm] + L-proline [extracellular] => H+ [cytoplasm] + ADP [cytoplasm] + phosphate [cytoplasm] + L-proline [cytoplasm]
   Genes: KLMA_40244

16678. active diffusion: L-proline [c]=>[e]
   ATP [cytoplasm] + H2O [cytoplasm] + L-proline [cytoplasm] => H+ [cytoplasm] + ADP [cytoplasm] + phosphate [cytoplasm] + L-proline [extracellular]
   Genes: KLMA_40244

16679. active diffusion: L-proline [e]=>[c]
   ATP [cytoplasm] + H2O [cytoplasm] + L-proline [extracellular] => H+ [cytoplasm] + ADP [cytoplasm] + phosphate [cytoplasm] + L-proline [cytoplasm]
   Genes: KLMA_40245

16680. active diffusion: L-proline [c]=>[e]
   ATP [cytoplasm] + H2O [cytoplasm] + L-proline [cytoplasm] => H+ [cytoplasm] + ADP [cytoplasm] + phosphate [cytoplasm] + L-proline [extracellular]
   Genes: KLMA_40245

16681. active diffusion: L-proline [e]=>[c]
   ATP [cytoplasm] + H2O [cytoplasm] + L-proline [extracellular] => H+ [cytoplasm] + ADP [cytoplasm] + phosphate [cytoplasm] + L-proline [cytoplasm]
   Genes: KLMA_10653

16682. active diffusion: L-proline [c]=>[e]
   ATP [cytoplasm] + H2O [cytoplasm] + L-proline [cytoplasm] => H+ [cytoplasm] + ADP [cytoplasm] + phosphate [cytoplasm] + L-proline [extracellular]
   Genes: KLMA_10653

16683. symport: H+, L-proline [e]<=>[c]
   H+ [extracellular] + L-proline [extracellular] => H+ [cytoplasm] + L-proline [cytoplasm]
   Genes: KLMA_20258

16684. symport: H+, L-proline [e]<=>[c]
   H+ [cytoplasm] + L-proline [cytoplasm] => H+ [extracellular] + L-proline [extracellular]
   Genes: KLMA_20258

16685. symport: H+, L-proline [e]<=>[c]
   H+ [extracellular] + L-proline [extracellular] => H+ [cytoplasm] + L-proline [cytoplasm]
   Genes: KLMA_60073

16686. symport: H+, L-proline [e]<=>[c]
   H+ [cytoplasm] + L-proline [cytoplasm] => H+ [extracellular] + L-proline [extracellular]
   Genes: KLMA_60073

16687. symport: H+, L-proline [e]=>[c]
   H+ [extracellular] + L-proline [extracellular] => H+ [cytoplasm] + L-proline [cytoplasm]
   Genes: KLMA_50040

16688. antiport: H+ vs L-proline [e]<=>[c]
   H+ [extracellular] + L-proline [cytoplasm] => H+ [cytoplasm] + L-proline [extracellular]
   Genes: KLMA_30001

16689. symport: H+, L-proline [e]=>[c]
   H+ [extracellular] + L-proline [extracellular] => H+ [cytoplasm] + L-proline [cytoplasm]
   Genes: KLMA_20833

16690. antiport: H+ vs L-proline [e]<=>[c]
   H+ [extracellular] + L-proline [cytoplasm] => H+ [cytoplasm] + L-proline [extracellular]
   Genes: KLMA_50001

16691. symport: H+, L-proline [e]=>[c]
   H+ [extracellular] + L-proline [extracellular] => H+ [cytoplasm] + L-proline [cytoplasm]
   Genes: KLMA_50637

16692. antiport: H+ vs L-proline [e]<=>[c]
   H+ [extracellular] + L-proline [cytoplasm] => H+ [cytoplasm] + L-proline [extracellular]
   Genes: KLMA_60558

16693. symport: H+, L-proline [e]=>[c]
   H+ [extracellular] + L-proline [extracellular] => H+ [cytoplasm] + L-proline [cytoplasm]
   Genes: KLMA_10106

16694. antiport: H+ vs L-proline [e]<=>[c]
   H+ [extracellular] + L-proline [cytoplasm] => H+ [cytoplasm] + L-proline [extracellular]
   Genes: KLMA_70001

16695. symport: H+, L-proline [e]=>[c]
   H+ [extracellular] + L-proline [extracellular] => H+ [cytoplasm] + L-proline [cytoplasm]
   Genes: KLMA_60074

16696. antiport: H+ vs L-proline [e]<=>[c]
   H+ [extracellular] + L-proline [cytoplasm] => H+ [cytoplasm] + L-proline [extracellular]
   Genes: KLMA_20366

16697. symport: H+, L-proline [e]=>[c]
   H+ [extracellular] + L-proline [extracellular] => H+ [cytoplasm] + L-proline [cytoplasm]
   Genes: KLMA_10394

16698. antiport: H+ vs L-proline [e]<=>[c]
   H+ [extracellular] + L-proline [cytoplasm] => H+ [cytoplasm] + L-proline [extracellular]
   Genes: KLMA_30073

16699. symport: H+, L-proline [e]=>[c]
   H+ [extracellular] + L-proline [extracellular] => H+ [cytoplasm] + L-proline [cytoplasm]
   Genes: KLMA_10071

16700. antiport: H+ vs L-proline [e]<=>[c]
   H+ [extracellular] + L-proline [cytoplasm] => H+ [cytoplasm] + L-proline [extracellular]
   Genes: KLMA_50233

16701. symport: H+, L-proline [e]=>[c]
   H+ [extracellular] + L-proline [extracellular] => H+ [cytoplasm] + L-proline [cytoplasm]
   Genes: KLMA_80054

16702. antiport: H+ vs L-proline [e]<=>[c]
   H+ [extracellular] + L-proline [cytoplasm] => H+ [cytoplasm] + L-proline [extracellular]
   Genes: KLMA_50232

16703. symport: H+, L-proline [e]=>[c]
   H+ [extracellular] + L-proline [extracellular] => H+ [cytoplasm] + L-proline [cytoplasm]
   Genes: KLMA_30509

16704. antiport: H+ vs L-proline [e]<=>[c]
   H+ [extracellular] + L-proline [cytoplasm] => H+ [cytoplasm] + L-proline [extracellular]
   Genes: KLMA_10532

16705. symport: H+, L-proline [e]=>[c]
   H+ [extracellular] + L-proline [extracellular] => H+ [cytoplasm] + L-proline [cytoplasm]
   Genes: KLMA_10107

16706. antiport: H+ vs L-proline [e]<=>[c]
   H+ [extracellular] + L-proline [cytoplasm] => H+ [cytoplasm] + L-proline [extracellular]
   Genes: KLMA_40096

16707. symport: H+, L-proline [e]=>[c]
   H+ [extracellular] + L-proline [extracellular] => H+ [cytoplasm] + L-proline [cytoplasm]
   Genes: KLMA_30073

16708. antiport: H+ vs L-proline [e]<=>[c]
   H+ [extracellular] + L-proline [cytoplasm] => H+ [cytoplasm] + L-proline [extracellular]
   Genes: KLMA_80174

16709. symport: H+, L-proline [e]=>[c]
   H+ [extracellular] + L-proline [extracellular] => H+ [cytoplasm] + L-proline [cytoplasm]
   Genes: KLMA_70214

16710. antiport: H+ vs L-proline [e]<=>[c]
   H+ [extracellular] + L-proline [cytoplasm] => H+ [cytoplasm] + L-proline [extracellular]
   Genes: KLMA_20544

16711. symport: H+, L-proline [e]=>[c]
   H+ [extracellular] + L-proline [extracellular] => H+ [cytoplasm] + L-proline [cytoplasm]
   Genes: KLMA_80416

16712. antiport: H+ vs L-proline [e]<=>[c]
   H+ [extracellular] + L-proline [cytoplasm] => H+ [cytoplasm] + L-proline [extracellular]
   Genes: KLMA_20151

16713. symport: H+, L-proline [e]=>[c]
   H+ [extracellular] + L-proline [extracellular] => H+ [cytoplasm] + L-proline [cytoplasm]
   Genes: KLMA_30017

16714. antiport: H+ vs L-proline [e]<=>[c]
   H+ [extracellular] + L-proline [cytoplasm] => H+ [cytoplasm] + L-proline [extracellular]
   Genes: KLMA_40084

16715. symport: H+, L-proline [e]=>[c]
   H+ [extracellular] + L-proline [extracellular] => H+ [cytoplasm] + L-proline [cytoplasm]
   Genes: KLMA_60221

16716. antiport: H+ vs L-proline [e]<=>[c]
   H+ [extracellular] + L-proline [cytoplasm] => H+ [cytoplasm] + L-proline [extracellular]
   Genes: KLMA_50139

16717. symport: H+, L-proline [e]=>[c]
   H+ [extracellular] + L-proline [extracellular] => H+ [cytoplasm] + L-proline [cytoplasm]
   Genes: KLMA_50232

16718. antiport: H+ vs L-proline [e]<=>[c]
   H+ [extracellular] + L-proline [cytoplasm] => H+ [cytoplasm] + L-proline [extracellular]
   Genes: KLMA_40123

16719. symport: H+, L-proline [e]=>[c]
   H+ [extracellular] + L-proline [extracellular] => H+ [cytoplasm] + L-proline [cytoplasm]
   Genes: KLMA_30352

16720. antiport: H+ vs L-proline [e]<=>[c]
   H+ [extracellular] + L-proline [cytoplasm] => H+ [cytoplasm] + L-proline [extracellular]
   Genes: KLMA_60074

16721. symport: H+, L-proline [e]=>[c]
   H+ [extracellular] + L-proline [extracellular] => H+ [cytoplasm] + L-proline [cytoplasm]
   Genes: KLMA_50507

16722. antiport: H+ vs L-proline [e]<=>[c]
   H+ [extracellular] + L-proline [cytoplasm] => H+ [cytoplasm] + L-proline [extracellular]
   Genes: KLMA_10789

16723. symport: H+, L-proline [e]=>[c]
   H+ [extracellular] + L-proline [extracellular] => H+ [cytoplasm] + L-proline [cytoplasm]
   Genes: KLMA_10532

16724. antiport: H+ vs L-proline [e]<=>[c]
   H+ [extracellular] + L-proline [cytoplasm] => H+ [cytoplasm] + L-proline [extracellular]
   Genes: KLMA_10394

16725. symport: H+, L-proline [e]=>[c]
   H+ [extracellular] + L-proline [extracellular] => H+ [cytoplasm] + L-proline [cytoplasm]
   Genes: KLMA_10386

16726. antiport: H+ vs L-proline [e]<=>[c]
   H+ [extracellular] + L-proline [cytoplasm] => H+ [cytoplasm] + L-proline [extracellular]
   Genes: KLMA_10071

16727. symport: H+, L-proline [e]=>[c]
   H+ [extracellular] + L-proline [extracellular] => H+ [cytoplasm] + L-proline [cytoplasm]
   Genes: KLMA_70384

16728. antiport: H+ vs L-proline [e]<=>[c]
   H+ [extracellular] + L-proline [cytoplasm] => H+ [cytoplasm] + L-proline [extracellular]
   Genes: KLMA_80054

16729. symport: H+, L-proline [e]=>[c]
   H+ [extracellular] + L-proline [extracellular] => H+ [cytoplasm] + L-proline [cytoplasm]
   Genes: KLMA_80006

16730. antiport: H+ vs L-proline [e]<=>[c]
   H+ [extracellular] + L-proline [cytoplasm] => H+ [cytoplasm] + L-proline [extracellular]
   Genes: KLMA_80071

16731. symport: H+, L-proline [e]=>[c]
   H+ [extracellular] + L-proline [extracellular] => H+ [cytoplasm] + L-proline [cytoplasm]
   Genes: KLMA_10102

16732. antiport: H+ vs L-proline [e]<=>[c]
   H+ [extracellular] + L-proline [cytoplasm] => H+ [cytoplasm] + L-proline [extracellular]
   Genes: KLMA_10009

16733. symport: H+, L-proline [e]=>[c]
   H+ [extracellular] + L-proline [extracellular] => H+ [cytoplasm] + L-proline [cytoplasm]
   Genes: KLMA_80007

16734. symport: H+, L-proline [e]=>[c]
   H+ [extracellular] + L-proline [extracellular] => H+ [cytoplasm] + L-proline [cytoplasm]
   Genes: KLMA_60557

16735. symport: H+, L-proline [e]=>[c]
   H+ [extracellular] + L-proline [extracellular] => H+ [cytoplasm] + L-proline [cytoplasm]
   Genes: KLMA_70424

16736. symport: H+, L-proline [e]=>[c]
   H+ [extracellular] + L-proline [extracellular] => H+ [cytoplasm] + L-proline [cytoplasm]
   Genes: KLMA_80233

16737. symport: H+, L-proline [e]=>[c]
   H+ [extracellular] + L-proline [extracellular] => H+ [cytoplasm] + L-proline [cytoplasm]
   Genes: KLMA_70152

16738. symport: H+, L-proline [e]=>[c]
   H+ [extracellular] + L-proline [extracellular] => H+ [cytoplasm] + L-proline [cytoplasm]
   Genes: KLMA_80122

16739. symport: H+, L-proline [e]=>[c]
   H+ [extracellular] + L-proline [extracellular] => H+ [cytoplasm] + L-proline [cytoplasm]
   Genes: KLMA_40123

16740. symport: H+, L-proline [e]=>[c]
   H+ [extracellular] + L-proline [extracellular] => H+ [cytoplasm] + L-proline [cytoplasm]
   Genes: KLMA_10005

16741. antiport: H+ vs L-proline [e]<=>[c]
   H+ [cytoplasm] + L-proline [extracellular] => H+ [extracellular] + L-proline [cytoplasm]
   Genes: KLMA_30001

16742. antiport: H+ vs L-proline [e]<=>[c]
   H+ [cytoplasm] + L-proline [extracellular] => H+ [extracellular] + L-proline [cytoplasm]
   Genes: KLMA_50001

16743. antiport: H+ vs L-proline [e]<=>[c]
   H+ [cytoplasm] + L-proline [extracellular] => H+ [extracellular] + L-proline [cytoplasm]
   Genes: KLMA_60558

16744. antiport: H+ vs L-proline [e]<=>[c]
   H+ [cytoplasm] + L-proline [extracellular] => H+ [extracellular] + L-proline [cytoplasm]
   Genes: KLMA_70001

16745. antiport: H+ vs L-proline [e]<=>[c]
   H+ [cytoplasm] + L-proline [extracellular] => H+ [extracellular] + L-proline [cytoplasm]
   Genes: KLMA_20366

16746. antiport: H+ vs L-proline [e]<=>[c]
   H+ [cytoplasm] + L-proline [extracellular] => H+ [extracellular] + L-proline [cytoplasm]
   Genes: KLMA_30073

16747. antiport: H+ vs L-proline [e]<=>[c]
   H+ [cytoplasm] + L-proline [extracellular] => H+ [extracellular] + L-proline [cytoplasm]
   Genes: KLMA_50233

16748. antiport: H+ vs L-proline [e]<=>[c]
   H+ [cytoplasm] + L-proline [extracellular] => H+ [extracellular] + L-proline [cytoplasm]
   Genes: KLMA_50232

16749. antiport: H+ vs L-proline [e]<=>[c]
   H+ [cytoplasm] + L-proline [extracellular] => H+ [extracellular] + L-proline [cytoplasm]
   Genes: KLMA_10532

16750. antiport: H+ vs L-proline [e]<=>[c]
   H+ [cytoplasm] + L-proline [extracellular] => H+ [extracellular] + L-proline [cytoplasm]
   Genes: KLMA_40096

16751. antiport: H+ vs L-proline [e]<=>[c]
   H+ [cytoplasm] + L-proline [extracellular] => H+ [extracellular] + L-proline [cytoplasm]
   Genes: KLMA_80174

16752. antiport: H+ vs L-proline [e]<=>[c]
   H+ [cytoplasm] + L-proline [extracellular] => H+ [extracellular] + L-proline [cytoplasm]
   Genes: KLMA_20544

16753. antiport: H+ vs L-proline [e]<=>[c]
   H+ [cytoplasm] + L-proline [extracellular] => H+ [extracellular] + L-proline [cytoplasm]
   Genes: KLMA_20151

16754. antiport: H+ vs L-proline [e]<=>[c]
   H+ [cytoplasm] + L-proline [extracellular] => H+ [extracellular] + L-proline [cytoplasm]
   Genes: KLMA_40084

16755. antiport: H+ vs L-proline [e]<=>[c]
   H+ [cytoplasm] + L-proline [extracellular] => H+ [extracellular] + L-proline [cytoplasm]
   Genes: KLMA_50139

16756. antiport: H+ vs L-proline [e]<=>[c]
   H+ [cytoplasm] + L-proline [extracellular] => H+ [extracellular] + L-proline [cytoplasm]
   Genes: KLMA_40123

16757. antiport: H+ vs L-proline [e]<=>[c]
   H+ [cytoplasm] + L-proline [extracellular] => H+ [extracellular] + L-proline [cytoplasm]
   Genes: KLMA_60074

16758. antiport: H+ vs L-proline [e]<=>[c]
   H+ [cytoplasm] + L-proline [extracellular] => H+ [extracellular] + L-proline [cytoplasm]
   Genes: KLMA_10789

16759. antiport: H+ vs L-proline [e]<=>[c]
   H+ [cytoplasm] + L-proline [extracellular] => H+ [extracellular] + L-proline [cytoplasm]
   Genes: KLMA_10394

16760. antiport: H+ vs L-proline [e]<=>[c]
   H+ [cytoplasm] + L-proline [extracellular] => H+ [extracellular] + L-proline [cytoplasm]
   Genes: KLMA_10071

16761. antiport: H+ vs L-proline [e]<=>[c]
   H+ [cytoplasm] + L-proline [extracellular] => H+ [extracellular] + L-proline [cytoplasm]
   Genes: KLMA_80054

16762. antiport: H+ vs L-proline [e]<=>[c]
   H+ [cytoplasm] + L-proline [extracellular] => H+ [extracellular] + L-proline [cytoplasm]
   Genes: KLMA_80071

16763. antiport: H+ vs L-proline [e]<=>[c]
   H+ [cytoplasm] + L-proline [extracellular] => H+ [extracellular] + L-proline [cytoplasm]
   Genes: KLMA_10009

16764. active diffusion: L-tryptophan [c]=>[e]
   ATP [cytoplasm] + H2O [cytoplasm] + L-tryptophan [cytoplasm] => H+ [cytoplasm] + ADP [cytoplasm] + phosphate [cytoplasm] + L-tryptophan [extracellular]
   Genes: KLMA_20471

16765. active diffusion: L-tryptophan [e]=>[c]
   ATP [cytoplasm] + H2O [cytoplasm] + L-tryptophan [extracellular] => H+ [cytoplasm] + ADP [cytoplasm] + phosphate [cytoplasm] + L-tryptophan [cytoplasm]
   Genes: KLMA_10655

16766. active diffusion: L-tryptophan [c]=>[e]
   ATP [cytoplasm] + H2O [cytoplasm] + L-tryptophan [cytoplasm] => H+ [cytoplasm] + ADP [cytoplasm] + phosphate [cytoplasm] + L-tryptophan [extracellular]
   Genes: KLMA_10655

16767. active diffusion: L-tryptophan [e]=>[c]
   ATP [cytoplasm] + H2O [cytoplasm] + L-tryptophan [extracellular] => H+ [cytoplasm] + ADP [cytoplasm] + phosphate [cytoplasm] + L-tryptophan [cytoplasm]
   Genes: KLMA_40244

16768. active diffusion: L-tryptophan [c]=>[e]
   ATP [cytoplasm] + H2O [cytoplasm] + L-tryptophan [cytoplasm] => H+ [cytoplasm] + ADP [cytoplasm] + phosphate [cytoplasm] + L-tryptophan [extracellular]
   Genes: KLMA_40244

16769. active diffusion: L-tryptophan [e]=>[c]
   ATP [cytoplasm] + H2O [cytoplasm] + L-tryptophan [extracellular] => H+ [cytoplasm] + ADP [cytoplasm] + phosphate [cytoplasm] + L-tryptophan [cytoplasm]
   Genes: KLMA_40245

16770. active diffusion: L-tryptophan [c]=>[e]
   ATP [cytoplasm] + H2O [cytoplasm] + L-tryptophan [cytoplasm] => H+ [cytoplasm] + ADP [cytoplasm] + phosphate [cytoplasm] + L-tryptophan [extracellular]
   Genes: KLMA_40245

16771. active diffusion: L-tryptophan [e]=>[c]
   ATP [cytoplasm] + H2O [cytoplasm] + L-tryptophan [extracellular] => H+ [cytoplasm] + ADP [cytoplasm] + phosphate [cytoplasm] + L-tryptophan [cytoplasm]
   Genes: KLMA_10653

16772. active diffusion: L-tryptophan [c]=>[e]
   ATP [cytoplasm] + H2O [cytoplasm] + L-tryptophan [cytoplasm] => H+ [cytoplasm] + ADP [cytoplasm] + phosphate [cytoplasm] + L-tryptophan [extracellular]
   Genes: KLMA_10653

16773. symport: H+, L-tryptophan [e]=>[c]
   H+ [extracellular] + L-tryptophan [extracellular] => H+ [cytoplasm] + L-tryptophan [cytoplasm]
   Genes: KLMA_50040

16774. antiport: H+ vs L-tryptophan [e]<=>[c]
   L-tryptophan [cytoplasm] + H+ [extracellular] => H+ [cytoplasm] + L-tryptophan [extracellular]
   Genes: KLMA_30001

16775. symport: H+, L-tryptophan [e]=>[c]
   H+ [extracellular] + L-tryptophan [extracellular] => H+ [cytoplasm] + L-tryptophan [cytoplasm]
   Genes: KLMA_10005

16776. antiport: H+ vs L-tryptophan [e]<=>[c]
   L-tryptophan [cytoplasm] + H+ [extracellular] => H+ [cytoplasm] + L-tryptophan [extracellular]
   Genes: KLMA_50001

16777. symport: H+, L-tryptophan [e]=>[c]
   H+ [extracellular] + L-tryptophan [extracellular] => H+ [cytoplasm] + L-tryptophan [cytoplasm]
   Genes: KLMA_20833

16778. antiport: H+ vs L-tryptophan [e]<=>[c]
   L-tryptophan [cytoplasm] + H+ [extracellular] => H+ [cytoplasm] + L-tryptophan [extracellular]
   Genes: KLMA_60558

16779. symport: H+, L-tryptophan [e]=>[c]
   H+ [extracellular] + L-tryptophan [extracellular] => H+ [cytoplasm] + L-tryptophan [cytoplasm]
   Genes: KLMA_50637

16780. antiport: H+ vs L-tryptophan [e]<=>[c]
   L-tryptophan [cytoplasm] + H+ [extracellular] => H+ [cytoplasm] + L-tryptophan [extracellular]
   Genes: KLMA_70001

16781. symport: H+, L-tryptophan [e]=>[c]
   H+ [extracellular] + L-tryptophan [extracellular] => H+ [cytoplasm] + L-tryptophan [cytoplasm]
   Genes: KLMA_10106

16782. antiport: H+ vs L-tryptophan [e]<=>[c]
   L-tryptophan [cytoplasm] + H+ [extracellular] => H+ [cytoplasm] + L-tryptophan [extracellular]
   Genes: KLMA_20366

16783. symport: H+, L-tryptophan [e]=>[c]
   H+ [extracellular] + L-tryptophan [extracellular] => H+ [cytoplasm] + L-tryptophan [cytoplasm]
   Genes: KLMA_60074

16784. antiport: H+ vs L-tryptophan [e]<=>[c]
   L-tryptophan [cytoplasm] + H+ [extracellular] => H+ [cytoplasm] + L-tryptophan [extracellular]
   Genes: KLMA_30073

16785. symport: H+, L-tryptophan [e]=>[c]
   H+ [extracellular] + L-tryptophan [extracellular] => H+ [cytoplasm] + L-tryptophan [cytoplasm]
   Genes: KLMA_10394

16786. antiport: H+ vs L-tryptophan [e]<=>[c]
   L-tryptophan [cytoplasm] + H+ [extracellular] => H+ [cytoplasm] + L-tryptophan [extracellular]
   Genes: KLMA_80416

16787. symport: H+, L-tryptophan [e]=>[c]
   H+ [extracellular] + L-tryptophan [extracellular] => H+ [cytoplasm] + L-tryptophan [cytoplasm]
   Genes: KLMA_10071

16788. antiport: H+ vs L-tryptophan [e]<=>[c]
   L-tryptophan [cytoplasm] + H+ [extracellular] => H+ [cytoplasm] + L-tryptophan [extracellular]
   Genes: KLMA_50233

16789. symport: H+, L-tryptophan [e]=>[c]
   H+ [extracellular] + L-tryptophan [extracellular] => H+ [cytoplasm] + L-tryptophan [cytoplasm]
   Genes: KLMA_80054

16790. antiport: H+ vs L-tryptophan [e]<=>[c]
   L-tryptophan [cytoplasm] + H+ [extracellular] => H+ [cytoplasm] + L-tryptophan [extracellular]
   Genes: KLMA_50232

16791. symport: H+, L-tryptophan [e]=>[c]
   H+ [extracellular] + L-tryptophan [extracellular] => H+ [cytoplasm] + L-tryptophan [cytoplasm]
   Genes: KLMA_30509

16792. antiport: H+ vs L-tryptophan [e]<=>[c]
   L-tryptophan [cytoplasm] + H+ [extracellular] => H+ [cytoplasm] + L-tryptophan [extracellular]
   Genes: KLMA_10532

16793. symport: H+, L-tryptophan [e]=>[c]
   H+ [extracellular] + L-tryptophan [extracellular] => H+ [cytoplasm] + L-tryptophan [cytoplasm]
   Genes: KLMA_10107

16794. antiport: H+ vs L-tryptophan [e]<=>[c]
   L-tryptophan [cytoplasm] + H+ [extracellular] => H+ [cytoplasm] + L-tryptophan [extracellular]
   Genes: KLMA_80174

16795. symport: H+, L-tryptophan [e]=>[c]
   H+ [extracellular] + L-tryptophan [extracellular] => H+ [cytoplasm] + L-tryptophan [cytoplasm]
   Genes: KLMA_70214

16796. antiport: H+ vs L-tryptophan [e]<=>[c]
   L-tryptophan [cytoplasm] + H+ [extracellular] => H+ [cytoplasm] + L-tryptophan [extracellular]
   Genes: KLMA_40096

16797. symport: H+, L-tryptophan [e]=>[c]
   H+ [extracellular] + L-tryptophan [extracellular] => H+ [cytoplasm] + L-tryptophan [cytoplasm]
   Genes: KLMA_30073

16798. antiport: H+ vs L-tryptophan [e]<=>[c]
   L-tryptophan [cytoplasm] + H+ [extracellular] => H+ [cytoplasm] + L-tryptophan [extracellular]
   Genes: KLMA_20544

16799. symport: H+, L-tryptophan [e]=>[c]
   H+ [extracellular] + L-tryptophan [extracellular] => H+ [cytoplasm] + L-tryptophan [cytoplasm]
   Genes: KLMA_80416

16800. antiport: H+ vs L-tryptophan [e]<=>[c]
   L-tryptophan [cytoplasm] + H+ [extracellular] => H+ [cytoplasm] + L-tryptophan [extracellular]
   Genes: KLMA_20151

16801. symport: H+, L-tryptophan [e]=>[c]
   H+ [extracellular] + L-tryptophan [extracellular] => H+ [cytoplasm] + L-tryptophan [cytoplasm]
   Genes: KLMA_30017

16802. antiport: H+ vs L-tryptophan [e]<=>[c]
   L-tryptophan [cytoplasm] + H+ [extracellular] => H+ [cytoplasm] + L-tryptophan [extracellular]
   Genes: KLMA_40084

16803. symport: H+, L-tryptophan [e]=>[c]
   H+ [extracellular] + L-tryptophan [extracellular] => H+ [cytoplasm] + L-tryptophan [cytoplasm]
   Genes: KLMA_60221

16804. antiport: H+ vs L-tryptophan [e]<=>[c]
   L-tryptophan [cytoplasm] + H+ [extracellular] => H+ [cytoplasm] + L-tryptophan [extracellular]
   Genes: KLMA_50139

16805. symport: H+, L-tryptophan [e]=>[c]
   H+ [extracellular] + L-tryptophan [extracellular] => H+ [cytoplasm] + L-tryptophan [cytoplasm]
   Genes: KLMA_50232

Subsystem: Transport